One subsystem of KBase model GCF_000144625.1, a genome-scale metabolic model of [Clostridium] saccharolyticum WM1: 10 reactions and 20 genes.
The model file names no subsystems; reactions are grouped by the subsystem or pathway that their identifiers have in BiGG, VMH, KEGG or MetaCyc, so a group may be only a fragment of its pathway.

1. L-Aspartate:ammonia ligase (AMP-forming), EC 6.3.1.1, 6.3.5.4
   ATP + NH3 + L-Aspartate → PPi + AMP + 2 H+ + L-Asparagine  (cytosol)
   Genes: CLOSA_RS01800

2. L-Citrulline:L-aspartate ligase (AMP-forming), EC 6.3.4.5
   ATP + L-Aspartate + Citrulline ⇌ PPi + AMP + 2 H+ + L-Argininosuccinate  (cytosol)
   Genes: CLOSA_RS16490

3. 2-(Nomega-L-arginino)succinate arginine-lyase (fumarate-forming), EC 4.3.2.1
   L-Argininosuccinate ⇌ L-Arginine + Fumarate  (cytosol)
   Genes: CLOSA_RS04250

4. L-aspartate:L-glutamine amido-ligase (AMP-forming), EC 6.3.5.4
   H2O + ATP + L-Aspartate + L-Glutamine → PPi + AMP + L-Glutamate + 2 H+ + L-Asparagine  (cytosol)
   Genes: CLOSA_RS06900

5. L-glutamine:D-fructose-6-phosphate isomerase (deaminating), EC 2.6.1.16
   L-Glutamine + D-fructose-6-phosphate ⇌ L-Glutamate + D-Glucosamine phosphate  (cytosol)
   Genes: CLOSA_RS10200 and CLOSA_RS20230

6. L-Glutamate:ammonia ligase (ADP-forming), EC 6.3.1.2
   ATP + NH3 + L-Glutamate → ADP + Phosphate + L-Glutamine + H+  (cytosol)
   Genes: CLOSA_RS02420 or CLOSA_RS06480

7. L-Glutamine amidohydrolase, EC 3.5.1.2, 3.5.1.38, 6.3.5.4
   H2O + L-Glutamine → NH3 + L-Glutamate  (cytosol)
   Genes: CLOSA_RS12595

8. L-Glutamate:NADP+ oxidoreductase (deaminating), EC 1.4.1.3, 1.4.1.4
   H2O + NADP + L-Glutamate ⇌ NADPH + NH3 + 2-Oxoglutarate + H+  (cytosol)
   Genes: CLOSA_RS21475

9. L-Aspartate:2-oxoglutarate aminotransferase, EC 2.6.1.1
   2-Oxoglutarate + L-Aspartate ⇌ L-Glutamate + Oxaloacetate  (cytosol)
   Genes: CLOSA_RS01850 and CLOSA_RS06425 and CLOSA_RS13065 and CLOSA_RS13205

10. L-Glutamate:NADP+ oxidoreductase (transaminating), EC 1.4.1.13
   NADP + 2 L-Glutamate ⇌ NADPH + 2-Oxoglutarate + L-Glutamine + H+  (cytosol)
   Genes: CLOSA_RS05855 and CLOSA_RS12530 and CLOSA_RS14705 and CLOSA_RS12525 and CLOSA_RS05335 and CLOSA_RS13010

Genes: CLOSA_RS06900, CLOSA_RS04250, CLOSA_RS01800, CLOSA_RS10200, CLOSA_RS20230, CLOSA_RS02420, CLOSA_RS06480, CLOSA_RS12595, CLOSA_RS21475, CLOSA_RS01850, CLOSA_RS06425, CLOSA_RS13065, CLOSA_RS13205, CLOSA_RS16490, CLOSA_RS05855, CLOSA_RS12530, CLOSA_RS14705, CLOSA_RS12525, CLOSA_RS05335, CLOSA_RS13010

Subsystem: Alanine, aspartate and glutamate metabolism